Glyoxylate Metabolism in an organism or community that the file does not name
Subsystem of SRR9275414.asm1 (Gibbons-Lab/2021_microbiome_course_data), a genome-scale metabolic model of an organism or community that the file does not name. It holds 4 reactions and 2 genes.
The model file names no subsystems; reactions are grouped by the subsystem or pathway that their identifiers have in BiGG, VMH, KEGG or MetaCyc, so a group may be only a fragment of its pathway.

- Dehydroglycine + H2O + H+ => Glyoxylate + Ammonium in the cytosol. Dehydroglycine Hydratase, spontaneous (no gene).
- Glyoxylate + H+ + Nicotinamide adenine dinucleotide - reduced => Glycolate + Nicotinamide adenine dinucleotide in the cytosol. Glycolate dehydrogenase (NAD) (EC 1.1.1.26, 1.1.1.29, 1.1.1.79), encoded by k79_1175_36.
- Glyoxylate + H+ + Nicotinamide adenine dinucleotide phosphate - reduced => Glycolate + Nicotinamide adenine dinucleotide phosphate in the cytosol. Glycolate dehydrogenase (NADP) (EC 1.1.1.79), encoded by k79_1175_36.
- ATP + (R)-Glycerate => 3-Phospho-D-glycerate + ADP + H+ in the cytosol. Glycerate kinase (EC 2.7.1.31), encoded by k79_641_28.

Genes: k79_641_28, k79_1175_36